blankName (saracardoso/Metabolic_Models): Transport reactions (part 17 of 21)
Organism: Homo sapiens
4034 reactions and 586 genes.

3181. Transport of Adipoyl Carnitine
   Adipoyl Carnitine [extracellular] <=> Adipoyl Carnitine [cytosol]

3182. Transport of Octenoyl Carnitine
   Octenoyl Carnitine [extracellular] => Octenoyl Carnitine [cytosol] Closed in the default model.

3183. Transport of Octanoyl Carnitine
   L-octanoylcarnitine [extracellular] <=> L-octanoylcarnitine [cytosol]

3184. Transport of Suberyl Carnitine
   Suberyl Carnitine [extracellular] <=> Suberyl Carnitine [cytosol]

3185. Transport of Lauroyl Carnitine
   Lauroyl Carnitine [extracellular] => Lauroyl Carnitine [cytosol] Closed in the default model.

3186. Transport of Dodecenoyl Carnitine
   Dodecenoyl Carnitine [extracellular] => Dodecenoyl Carnitine [cytosol] Closed in the default model.

3187. Transport of Decadienoyl Carnitine
   Decadienoyl Carnitine [extracellular] => Decadienoyl Carnitine [cytosol] Closed in the default model.

3188. Transport of Isovaleryl Carnitine
   Isovaleryl Carnitine [extracellular] => Isovaleryl Carnitine [cytosol] Closed in the default model.

3189. Transport of Tetradecadienoyl Carnitine
   Tetradecadienoyl Carnitine [extracellular] => Tetradecadienoyl Carnitine [cytosol] Closed in the default model.

3190. Transport of Tetradecenoyl Carnitine
   Tetradecenoyl Carnitine [extracellular] => Tetradecenoyl Carnitine [cytosol] Closed in the default model.

3191. Intracellular Transport for Benzoyl-Glycine
   hippurate [mitochondria] <=> hippurate [cytosol]

3192. Transport of Hippurate (Benzoylglycine), Extracellular
   hippurate [cytosol] <=> hippurate [extracellular]

3193. Transport of Phenylacetylglycine, Mitochondrial
   phenylacetylglycine [mitochondria] => phenylacetylglycine [cytosol] Closed in the default model.

3194. Transport of phenylacetylglycine
   phenylacetylglycine [cytosol] => phenylacetylglycine [extracellular]
   Evidence: PMID 19072164 Closed in the default model.

3195. Transport of Hexanoate (N-C6:0), Mitochondrial
   Hexanoate (N-C6:0) [mitochondria] => Hexanoate (N-C6:0) [cytosol] Closed in the default model.

3196. Transport of Hexanoate (N-C6:0), Extracellular
   Hexanoate (N-C6:0) [cytosol] => Hexanoate (N-C6:0) [extracellular] Closed in the default model.

3197. Transport of Hexanoate (N-C6:0), Peroxisome
   Hexanoate (N-C6:0) [peroxisome] => Hexanoate (N-C6:0) [cytosol] Closed in the default model.

3198. Intracellular Transport of Pacald
   phenylacetaldehyde [cytosol] => phenylacetaldehyde [mitochondria] Closed in the default model.

3199. Transport of Homocystine
   L-Homocystine [cytosol] <=> L-Homocystine [extracellular]

3200. 3-Methoxytyramine Secretion via Secretory Vesicle (ATP Driven)
   3 3-methoxytyramine [cytosol] + 2 ATP [cytosol] + 2 H2O [cytosol] => 2 ADP [cytosol] + 2 H+ [cytosol] + 2 Pi [cytosol] + 3 3-methoxytyramine [extracellular]
   Evidence: PMID 21749716

3201. Homocysteine Transport, Extracellular
   homocysteine [extracellular] <=> homocysteine [cytosol]
   Evidence: PMID 21749716

3202. Proton Diffusion
   H+ [extracellular] => H+ [cytosol]
   Evidence: PMID 21749716 Closed in the default model.

3203. Thiamine Monophosphate Transport (Passive - Red Blood Cell)
   thiamin-P [extracellular] => thiamin-P [cytosol]
   Evidence: PMID 21749716 Closed in the default model.

3204. Core4 (Mucin O-Glycan) Export
   core 4 [Golgi apparatus] => core 4 [extracellular]
   Evidence: PMID 25901891

3205. Core5 (Mucin O-Glycan) Export
   core 5 [Golgi apparatus] => core 5 [extracellular]
   Evidence: PMID 25901891 Closed in the default model.

3206. Core7 (Mucin O-Glycan) Export
   core 7 [Golgi apparatus] => core 7 [extracellular]
   Evidence: PMID 25901891 Closed in the default model.

3207. Core8 (Mucin O-Glycan) Export
   core 8 [Golgi apparatus] => core 8 [extracellular]
   Evidence: PMID 25901891 Closed in the default model.

3208. Dst_Antigen (Mucin O-Glycan) Export
   disialyl-T antigen [Golgi apparatus] => disialyl-T antigen [extracellular]
   Evidence: PMID 25901891

3209. De-Fuc Form of Pa6 (W/O Peptide Linkage) Transport, Lysosome to Extracellular
   de-Fuc form of PA6 (wo peptide linkage) [extracellular] => de-Fuc form of PA6 (wo peptide linkage) [cytosol]
   Evidence: PMID 25901891 Closed in the default model.

3210. Stn_Antigen (Mucin O-Glycan) Export
   sialyl-Tn antigen [Golgi apparatus] => sialyl-Tn antigen [extracellular]
   Evidence: PMID 25901891

3211. Transport of F1Alpha, Lysosomal, EC 6.2.1.2
   F1alpha [extracellular] <=> F1alpha [lysosome]

3212. Transport of F1Alpha, Golgi Apparatus
   F1alpha [extracellular] <=> F1alpha [Golgi apparatus]

3213. MAR08259
   F1alpha [Golgi apparatus] => F1alpha [lysosome] Closed in the default model.

3214. Transport of gncore  1, Golgi Apparatus
   glcnac-alpha-1,4-core 1 [Golgi apparatus] => glcnac-alpha-1,4-core 1 [cytosol] Closed in the default model.

3215. Extracellular Transport of gncore  1
   glcnac-alpha-1,4-core 1 [cytosol] => glcnac-alpha-1,4-core 1 [extracellular] Closed in the default model.

3216. Transport of 3-(4-Hydroxyphenyl)Lactate, Mitochondrial
   4-hydroxyphenyllactate [cytosol] + H+ [cytosol] => H+ [mitochondria] + 4-hydroxyphenyllactate [mitochondria] Closed in the default model.

3217. Transport of 3-Hydroxy-Isobutyrate, Mitochondrial
   3-hydroxyisobutyrate [mitochondria] => 3-hydroxyisobutyrate [cytosol]

3218. Transport of 3-Hydroxy-2-Methylpropanoate, Diffusion, EC 3.1.1.4
   3-hydroxyisobutyrate [cytosol] <=> 3-hydroxyisobutyrate [extracellular]

3219. Transport of 3-Hydroxypropionate, Mitochondrial
   hydracrylate [cytosol] <=> hydracrylate [mitochondria]

3220. Transport of N-Acetyl-L-Glutamate, Mitochondrial, EC 6.2.1.2
   N-acetyl-L-glutamate [cytosol] => N-acetyl-L-glutamate [mitochondria] Closed in the default model.

3221. Transport of L-Homoserine, Mitochondrial
   homoserine [mitochondria] => homoserine [cytosol] Closed in the default model.

3222. Transport of Phosphatidyl Glycerol Phosphate, Mitochondrial, EC 6.2.1.2
   PGP-CL pool [mitochondria] => PGP-CL pool [cytosol] Closed in the default model.

3223. Transport of O-Methylhippurate, Extracellular
   O-methylhippurate [cytosol] => O-methylhippurate [extracellular]
   Evidence: PMID 4436409 Closed in the default model.

3224. Transport of Prostaglandin E2, Endoplasmatic Reticulum, EC 6.2.1.2
   prostaglandin E2 [endoplasmic reticulum] => prostaglandin E2 [cytosol] Closed in the default model.

3225. Transport of Prostaglandin E2, Mitochondrial
   prostaglandin E2 [mitochondria] => prostaglandin E2 [cytosol] Closed in the default model.

3226. Transport of 5Alpha-Cholest-7-En-3Beta-Ol, Endoplasmatic Reticulum
   lathosterol [cytosol] <=> lathosterol [endoplasmic reticulum]

3227. Transport of Phosphatidylglycerol, Endoplasmatic Reticulum
   PG-CL pool [mitochondria] => PG-CL pool [cytosol] Closed in the default model.

3228. Phosphatidylglycerol Transport, EC 3.1.3.18
   PG-CL pool [extracellular] <=> PG-CL pool [cytosol]
   Evidence: PMID 2164460, 6290284

3229. Phosphatidylglycerol Transport by ABCa3
   ATP [cytosol] + H2O [cytosol] + PG-CL pool [cytosol] => ADP [cytosol] + H+ [cytosol] + Pi [cytosol] + PG-CL pool [extracellular]
   Genes: ABCA3 Closed in the default model.

3230. Transport of Phosphorylase-Limit Dextrin
   glycogenin G4G4 [cytosol] => glycogenin G4G4 [extracellular] Closed in the default model.

3231. Transport of 3Alpha, 7Alpha-Dihydroxy-5Beta-Cholestanate, Active Transport
   3alpha,7alpha-dihydroxy-5beta-cholestanate [cytosol] + ATP [cytosol] + H2O [cytosol] => ADP [cytosol] + H+ [cytosol] + Pi [cytosol] + 3alpha,7alpha-dihydroxy-5beta-cholestanate [extracellular]
   Genes: ABCB11 or ABCC3 or ABCC11
   Evidence: PMID 19498215 Closed in the default model.

3232. Transport of 3Alpha, 7Alpha-Dihydroxy-5Beta-Cholestanate, Sodium Symport
   3alpha,7alpha-dihydroxy-5beta-cholestanate [cytosol] + Na+ [cytosol] <=> Na+ [extracellular] + 3alpha,7alpha-dihydroxy-5beta-cholestanate [extracellular]
   Genes: SLC10A1
   Evidence: PMID 19498215

3233. Transport of 3Alpha, 7Alpha, 12Alpha-Trihydroxy-5Beta-Cholestanoate, Active Transport
   3alpha,7alpha,12alpha-trihydroxy-5beta-cholestanate [cytosol] + ATP [cytosol] + H2O [cytosol] => ADP [cytosol] + H+ [cytosol] + Pi [cytosol] + 3alpha,7alpha,12alpha-trihydroxy-5beta-cholestanate [extracellular]
   Genes: ABCB11 or ABCC3 or ABCC11
   Evidence: PMID 19498215 Closed in the default model.

3234. Transport of 3Alpha, 7Alpha, 12Alpha-Trihydroxy-5Beta-Cholestanoate, Sodium Symport
   3alpha,7alpha,12alpha-trihydroxy-5beta-cholestanate [cytosol] + Na+ [cytosol] <=> Na+ [extracellular] + 3alpha,7alpha,12alpha-trihydroxy-5beta-cholestanate [extracellular]
   Genes: SLC10A1
   Evidence: PMID 19498215

3235. Transport of 5Beta-Cholestane-3Alpha, 7Alpha, 26-Triol, Active Transport
   5beta-cholestane-3alpha,7alpha,26-triol [cytosol] + ATP [cytosol] + H2O [cytosol] => ADP [cytosol] + H+ [cytosol] + Pi [cytosol] + 5beta-cholestane-3alpha,7alpha,26-triol [extracellular]
   Genes: ABCB11 or ABCC3 or ABCC11
   Evidence: PMID 19498215 Closed in the default model.

3236. Transport of 5Beta-Cholestane-3Alpha, 7Alpha, 26-Triol, Sodium Symport
   5beta-cholestane-3alpha,7alpha,26-triol [cytosol] + Na+ [cytosol] => Na+ [extracellular] + 5beta-cholestane-3alpha,7alpha,26-triol [extracellular]
   Genes: SLC10A1
   Evidence: PMID 19498215 Closed in the default model.

3237. Transport of 7-Ketolithocholate, Active Transport
   ATP [cytosol] + H2O [cytosol] + 7-Ketolithocholate [cytosol] => ADP [cytosol] + H+ [cytosol] + Pi [cytosol] + 7-Ketolithocholate [extracellular]
   Genes: ABCB11 or ABCC3 or ABCC11
   Evidence: PMID 19498215 Closed in the default model.

3238. Transport of 7-Ketolithocholate, Sodium Symport
   Na+ [cytosol] + 7-Ketolithocholate [cytosol] => Na+ [extracellular] + 7-Ketolithocholate [extracellular]
   Genes: SLC10A1
   Evidence: PMID 19498215 Closed in the default model.

3239. Transport of Glycylleucine by the Apical Pept1 Amino Acid Transporters
   H+ [extracellular] + Glycylleucine [extracellular] => H+ [cytosol] + Glycylleucine [cytosol]
   Genes: SLC15A1
   Evidence: PMID 7858848, 14965252, 14977407, 10330047 Closed in the default model.

3240. Hydrolysis of Glycylleucine
   H2O + Glycylleucine => glycine + leucine  (cytosol)
   Genes: DPEP1 or CNDP2
   Evidence: PMID 4074331, 964683 Closed in the default model.

3241. Transport of Phenylpyruvate via Proton Symport
   H+ [extracellular] + phenylpyruvate [extracellular] <=> H+ [cytosol] + phenylpyruvate [cytosol]
   Genes: SLC16A7 or SLC16A3 or SLC16A1
   Evidence: PMID 4418160

3242. Transport of Phenylpyruvate via Proton Symport, Mitochondrial
   H+ [mitochondria] + phenylpyruvate [mitochondria] <=> H+ [cytosol] + phenylpyruvate [cytosol]
   Genes: MPC1 and MPC2
   Evidence: PMID 22883228, 25748677

3243. Transport 3-Methoxy-4-Hydroxymandelate, Extracellular
   vanillylmandelate [cytosol] => vanillylmandelate [extracellular]
   Evidence: PMID 15317907

3244. Transport of Glyoxylate, Extracellular
   glyoxalate [cytosol] => glyoxalate [extracellular]
   Evidence: PMID 17055076, 23966945

3245. 2-Methylbutyrylglycine Transport, Mitochondrial
   2-methylbutyrylglycine [mitochondria] => 2-methylbutyrylglycine [cytosol] Closed in the default model.

3246. 3-Methyl-Crotonyl-Glycine Transport, Mitochondrial
   3-methylcrotonoylglycine [mitochondria] => 3-methylcrotonoylglycine [cytosol] Closed in the default model.

3247. Isovalerylglycine Transport, Mitochondrial
   isovalerylglycine [mitochondria] => isovalerylglycine [cytosol]

3248. Transport of N-Acetyl-Tyrosine into Cytosol
   N-Acetyl-Tyrosine [mitochondria] => N-Acetyl-Tyrosine [cytosol]
   Evidence: PMID 7705801, 2507878, 11005799 Closed in the default model.

3249. Secretion of N-Acetyl-Tyrosine
   N-Acetyl-Tyrosine [cytosol] => N-Acetyl-Tyrosine [extracellular]
   Evidence: PMID 7705801, 2507878, 11005799 Closed in the default model.

3250. Transport of Succinylacetone
   Succinylacetone [cytosol] => Succinylacetone [extracellular]

3251. Transport of Acetyl-Vanilalanine
   N-Acetylvanilalanine [mitochondria] => N-Acetylvanilalanine [cytosol] Closed in the default model.

3252. Secretion of Acetyl-Vanilalanine
   N-Acetylvanilalanine [cytosol] => N-Acetylvanilalanine [extracellular] Closed in the default model.

3253. Secretion of Vanil-Lactate
   Vanil-Lactate [cytosol] => Vanil-Lactate [extracellular] Closed in the default model.

3254. Transport of 2-Hydroxy-3-Methyl-Valerate
   2-Hydroxy-3-Methyl-Valerate [cytosol] => 2-Hydroxy-3-Methyl-Valerate [extracellular] Closed in the default model.

3255. Transport of 2-Hydroxy-Isovalerate
   2-Hydroxy-Isovalerate [cytosol] <=> 2-Hydroxy-Isovalerate [extracellular]

3256. Transport of 2-Methyl-3-Hydroxy-Butyrate, Mitochondrial
   2-Methyl-3-Hydroxy-Butyrate [mitochondria] => 2-Methyl-3-Hydroxy-Butyrate [cytosol] Closed in the default model.

3257. Transport of 2-Methyl-3-Hydroxy-Butyrate, Extracellular
   2-Methyl-3-Hydroxy-Butyrate [cytosol] => 2-Methyl-3-Hydroxy-Butyrate [extracellular] Closed in the default model.

3258. Transport of 2-Methyl-3-Oxo-Valerate, Mitochondrial
   2-Methyl-3-Oxo-Valerate [mitochondria] => 2-Methyl-3-Oxo-Valerate [cytosol] Closed in the default model.

3259. Transport of 2-Methyl-3-Hydroxy-Valerate
   2-Methyl-3-Hydroxy-Valerate [cytosol] => 2-Methyl-3-Hydroxy-Valerate [extracellular] Closed in the default model.

3260. Transport of 3-Hydroxy-3-Methyl-Glutarate
   3-Hydroxy-3-Methyl-Glutarate [cytosol] => 3-Hydroxy-3-Methyl-Glutarate [extracellular]

3261. Transport of 3-Methyl-Glutaconate, Mitochondrial
   3-Methyl-Glutaconate [mitochondria] => 3-Methyl-Glutaconate [cytosol] Closed in the default model.

3262. Transport of 3-Methyl-Glutaconate, Extracellular
   3-Methyl-Glutaconate [cytosol] => 3-Methyl-Glutaconate [extracellular] Closed in the default model.

3263. Transport of 3-Methyl-Glutarate
   3-Methyl-Glutarate [cytosol] => 3-Methyl-Glutarate [extracellular] Closed in the default model.

3264. Transport of Propionyl-Glycine, Mitochondrial
   Propionyl-Glycine [mitochondria] => Propionyl-Glycine [cytosol] Closed in the default model.

3265. Transport of Propionyl-Glycine, Extracellular
   Propionyl-Glycine [cytosol] => Propionyl-Glycine [extracellular] Closed in the default model.

3266. Transport of Mevalonate-Lactone
   Mevalonate-Lactone [cytosol] => Mevalonate-Lactone [extracellular]
   Evidence: PMID 11522061 Closed in the default model.

3267. Transport of Tiglylglycine, Mitochondrial
   Tiglyl Glycine [mitochondria] => Tiglyl Glycine [cytosol] Closed in the default model.

3268. Transport of Tiglylglycine, Extracellular
   Tiglyl Glycine [cytosol] => Tiglyl Glycine [extracellular] Closed in the default model.

3269. Transport of 3-Hydroxy-Glutarate, Mitochondrial
   3-Hydroxy-Glutarate [mitochondria] => 3-Hydroxy-Glutarate [cytosol]
   Evidence: PMID 16573641, 18348873, 16111821

3270. Transport of 3-Hydroxy-Glutarate, Extracellular
   3-Hydroxy-Glutarate [cytosol] => 3-Hydroxy-Glutarate [extracellular]
   Evidence: PMID 16573641, 18348873, 16111821 Closed in the default model.

3271. Transport of Glutaconate, Mitochondrial
   Glutaconate [mitochondria] => Glutaconate [cytosol]
   Evidence: PMID 15922108 Closed in the default model.

3272. Transport of Glutaconate, Extracellular
   Glutaconate [cytosol] => Glutaconate [extracellular]
   Evidence: PMID 15922108 Closed in the default model.

3273. Transport of 3-Hydroxy-Isovalerate, Mitochondrial
   3-Hydroxyisovaleric Acid [mitochondria] => 3-Hydroxyisovaleric Acid [cytosol]
   Evidence: PMID 4684367, 7116632 Closed in the default model.

3274. Transport of 3-Hydroxy-Isovalerate, Extracellular
   3-Hydroxyisovaleric Acid [cytosol] => 3-Hydroxyisovaleric Acid [extracellular]
   Evidence: PMID 4684367, 7116632 Closed in the default model.

3275. Transport of 3-Hydroxy-Adipate, Peroxisomal
   3-Hydroxy-Adipate [peroxisome] => 3-Hydroxy-Adipate [cytosol]
   Evidence: PMID 2739576

3276. Transport of 3-Hydroxy-Adipate, Extracellular
   3-Hydroxy-Adipate [cytosol] => 3-Hydroxy-Adipate [extracellular]
   Evidence: PMID 2739576

3277. Transportof 3-Hydroxy-Sebacic Acid, Peroxisomal
   3-Hydroxy-Sebacic Acid [peroxisome] => 3-Hydroxy-Sebacic Acid [cytosol]
   Evidence: PMID 8295400, 14708889, 1444166

3278. Transport of 3-Hydroxy-Sebacic Acid, Extracellular, EC 2.3.1.1
   3-Hydroxy-Sebacic Acid [cytosol] => 3-Hydroxy-Sebacic Acid [extracellular]
   Evidence: PMID 8295400, 14708889, 1444166

3279. Transport of 3-Hydoxy-Suberic Acid, Peroxisomal
   3-Hydoxy-Suberic Acid [peroxisome] => 3-Hydoxy-Suberic Acid [cytosol]
   Evidence: PMID 2001377

3280. Transport of 3-Hydoxy-Suberic Acid, Extracellular
   3-Hydoxy-Suberic Acid [cytosol] => 3-Hydoxy-Suberic Acid [extracellular]
   Evidence: PMID 2001377

3281. Transport of 5-Hydroxy-Hexanoate, Extracellular, EC 2.6.1.2
   5-Hydroxyhexanoic Acid [cytosol] => 5-Hydroxyhexanoic Acid [extracellular]
   Evidence: PMID 8371066 Closed in the default model.

3282. Transport of 7-Hydroxy-Octanoate, Extracellular
   7-Hydroxy-Octanoate [cytosol] => 7-Hydroxy-Octanoate [extracellular]
   Evidence: PMID 8799296, 2094705 Closed in the default model.

3283. Transport of Ethylmalonic Acid
   Ethylmalonic Acid [cytosol] => Ethylmalonic Acid [extracellular]
   Evidence: PMID 500826, 8283379, 22133302, 8725270 Closed in the default model.

3284. Transport of Hexanoyl-Glycine
   Hexanoyl-Glycine [cytosol] => Hexanoyl-Glycine [extracellular]
   Evidence: PMID 500826, 8283379, 22133302, 8725270 Closed in the default model.

3285. Transport of Methyl-Succinate
   Methyl-Succinate [cytosol] => Methyl-Succinate [extracellular]
   Evidence: PMID 8799296, 2094705 Closed in the default model.

3286. Transport of Suberyl-Glycine
   Suberyl-Glycine [cytosol] => Suberyl-Glycine [extracellular]
   Evidence: PMID 2775902, 947635 Closed in the default model.

3287. Transport of 4-Hydroxy-Butyrate, Mitochondrial
   4-Hydroxy-Butyrate [mitochondria] => 4-Hydroxy-Butyrate [cytosol]
   Evidence: PMID 9553943, 3126356

3288. Transport of 4-Hydroxy-Butyrate, Extracellular
   4-Hydroxy-Butyrate [cytosol] => 4-Hydroxy-Butyrate [extracellular]
   Evidence: PMID 9553943, 3126356

3289. 1-Alkyl 2-Acylglycerol 3-Phosphocholine Transport, EC 3.6.3.44, 3.6.3.1
   1-alkyl-2-lysoglycerol-3-phosphocholine [cytosol] + ATP [cytosol] + H2O [cytosol] => 1-alkyl-2-lysoglycerol-3-phosphocholine [extracellular] + ADP [cytosol] + H+ [cytosol] + Pi [cytosol]
   Genes: ABCB4 or ATP8B1 or ATP8B2 or ABCA1 or ATP10A
   Evidence: PMID 9070263, 11355874, 25947375 Closed in the default model.

3290. Transport of 1-Alkyl 2-Acteylglycerol 3-Phosphocholine, EC 3.6.3.44, 3.6.3.1
   2-acetyl-1-alkyl-sn-glycero-3-phosphocholine [cytosol] + ATP [cytosol] + H2O [cytosol] => 2-acetyl-1-alkyl-sn-glycero-3-phosphocholine [extracellular] + ADP [cytosol] + H+ [cytosol] + Pi [cytosol]
   Genes: ABCB4 or ATP8B1 or ATP8B2 or ABCA1 or ATP10A
   Evidence: PMID 9070263, 11355874, 25947375 Closed in the default model.

3291. Transport of Sphingomyeline
   SM pool [cytosol] => SM pool [extracellular]

3292. Extracellular Transport of Digalactosylceramidesulfate, Active Transport, EC 3.6.3.44
   ATP [cytosol] + digalactosylceramidesulfate [cytosol] + H2O [cytosol] => ADP [cytosol] + digalactosylceramidesulfate [extracellular] + H+ [cytosol] + Pi [cytosol]
   Genes: ABCB1 or ABCC1 Closed in the default model.

3293. Extracellular Transport of Sphingomyeline, Active Transport, EC 3.6.3.44
   ATP [cytosol] + H2O [cytosol] + SM pool [cytosol] => ADP [cytosol] + H+ [cytosol] + Pi [cytosol] + SM pool [extracellular]
   Genes: ABCB1 or ABCC1 Closed in the default model.

3294. Transport of 2-Hydroxy-Glutarate, Extracellular
   2-Hydroxy-Glutarate [cytosol] => 2-Hydroxy-Glutarate [extracellular]
   Evidence: PMID 16573641 Closed in the default model.

3295. Transport of Glutarate, Extracellular
   Glutarate [cytosol] => Glutarate [extracellular] Closed in the default model.

3296. Transport of 7Z, 10Z-Hexadecadienoic Acid into Cytosol
   7Z,10Z-Hexadecadienoic Acid [mitochondria] + H+ [inner mitochondria] => H+ [mitochondria] + 7Z,10Z-Hexadecadienoic Acid [cytosol]
   Genes: UCP1
   Evidence: PMID 20388489, 18628202, 11446442, 10428973 Closed in the default model.

3297. Transport of 7Z, 10Z-Hexadecadienoic Acid into Extracellular Space
   ATP [cytosol] + H2O [cytosol] + 7Z,10Z-Hexadecadienoic Acid [cytosol] => ADP [cytosol] + H+ [cytosol] + Pi [cytosol] + 7Z,10Z-Hexadecadienoic Acid [extracellular]
   Evidence: PMID 24653705, 9831619, 5555776, 23104810 Closed in the default model.

3298. Transport of 7, 10, 13-Hexadecatrienoic Acid into Cytosol
   (Z,Z,Z)-7,10,13-Hexadecatrienoic Acid [mitochondria] + H+ [inner mitochondria] => H+ [mitochondria] + (Z,Z,Z)-7,10,13-Hexadecatrienoic Acid [cytosol]
   Genes: UCP1
   Evidence: PMID 20388489, 18628202, 11446442, 10428973 Closed in the default model.

3299. Transport of 7, 10, 13-Hexadecatrienoic Acid into Extracellular Space
   ATP [cytosol] + H2O [cytosol] + (Z,Z,Z)-7,10,13-Hexadecatrienoic Acid [cytosol] => ADP [cytosol] + H+ [cytosol] + Pi [cytosol] + (Z,Z,Z)-7,10,13-Hexadecatrienoic Acid [extracellular]
   Evidence: PMID 24653705, 9831619, 5555776, 23104810 Closed in the default model.

3300. Transport of Trans-Delta-2-Heptadecanoic Acid, Mitochondrial
   Trans-Delta-2-Heptadecanoic Acid [mitochondria] + H+ [inner mitochondria] => H+ [mitochondria] + Trans-Delta-2-Heptadecanoic Acid [cytosol]
   Genes: UCP1
   Evidence: PMID 20388489, 18628202, 11446442, 10428973 Closed in the default model.

3301. Transport of Trans-Delta-2-Heptadecanoic Acid, Extracellular
   ATP [cytosol] + H2O [cytosol] + Trans-Delta-2-Heptadecanoic Acid [cytosol] => ADP [cytosol] + H+ [cytosol] + Pi [cytosol] + Trans-Delta-2-Heptadecanoic Acid [extracellular]
   Evidence: PMID 24653705, 9831619, 5555776, 23104810 Closed in the default model.

3302. Transport of Trans, Cis, Cis-2, 11, 14-Eicosatrienoic Acid
   ATP [cytosol] + H2O [cytosol] + Trans,Cis,Cis-2,11,14-Eicosatrienoic Acid [cytosol] => ADP [cytosol] + H+ [cytosol] + Pi [cytosol] + Trans,Cis,Cis-2,11,14-Eicosatrienoic Acid [extracellular] Closed in the default model.

3303. Transport of 5, 8, 11, 14, 17-Eicosapentenoic Acid, Mitochondrial
   5,8,11,14,17-Eicosapentenoic Acid [mitochondria] + H+ [inner mitochondria] => H+ [mitochondria] + 5,8,11,14,17-Eicosapentenoic Acid [cytosol]
   Genes: UCP1
   Evidence: PMID 20388489, 18628202, 11446442, 10428973 Closed in the default model.

3304. Transport of 5, 8, 11, 14, 17-Eicosapentenoic Acid, Extracellular Space
   ATP [cytosol] + H2O [cytosol] + 5,8,11,14,17-Eicosapentenoic Acid [cytosol] => ADP [cytosol] + H+ [cytosol] + Pi [cytosol] + 5,8,11,14,17-Eicosapentenoic Acid [extracellular]
   Evidence: PMID 24653705, 9831619, 5555776, 23104810 Closed in the default model.

3305. Transport of Androst-4-Ene-3, 17-Dione, Extracellular
   4-androstene-3,17-dione [cytosol] + ATP [cytosol] + H2O [cytosol] => ADP [cytosol] + H+ [cytosol] + Pi [cytosol] + 4-androstene-3,17-dione [extracellular]
   Genes: ABCB1
   Evidence: PMID 15290871

3306. Transport of 5Alpha-Androstane-3Alpha, 17Beta-Diol, Extracellular
   5alpha-androstane-3alpha,17beta-diol [cytosol] + ATP [cytosol] + H2O [cytosol] => ADP [cytosol] + H+ [cytosol] + Pi [cytosol] + 5alpha-androstane-3alpha,17beta-diol [extracellular]
   Genes: ABCB1
   Evidence: PMID 15290871

3307. Transport of 2-Hydroxyestradiol-17Beta, Extracellular
   2-hydroxyestradiol-17beta [cytosol] + ATP [cytosol] + H2O [cytosol] => ADP [cytosol] + H+ [cytosol] + Pi [cytosol] + 2-hydroxyestradiol-17beta [extracellular]
   Genes: ABCB1
   Evidence: PMID 15290871

3308. Transport of 2-Methoxyestrone, Extracellular
   2-methoxyestrone [cytosol] + ATP [cytosol] + H2O [cytosol] => ADP [cytosol] + H+ [cytosol] + Pi [cytosol] + 2-methoxyestrone [extracellular]
   Genes: ABCB1
   Evidence: PMID 15290871

3309. Transport of 2-Methoxyestradiol-17Beta, Extracellular
   2-methoxyestradiol-17beta [cytosol] + ATP [cytosol] + H2O [cytosol] => ADP [cytosol] + H+ [cytosol] + Pi [cytosol] + 2-methoxyestradiol-17beta [extracellular]
   Genes: ABCB1
   Evidence: PMID 15290871

3310. Transport of 21-Hydroxyallopregnanolone, Extracellular
   21-hydroxyallopregnanolone [cytosol] + ATP [cytosol] + H2O [cytosol] => ADP [cytosol] + H+ [cytosol] + Pi [cytosol] + 21-hydroxyallopregnanolone [extracellular]
   Genes: ABCB1
   Evidence: PMID 15290871

3311. Transport of 11-Deoxycortisol, Extracellular
   11-deoxycortisol [cytosol] + ATP [cytosol] + H2O [cytosol] => ADP [cytosol] + H+ [cytosol] + Pi [cytosol] + 11-deoxycortisol [extracellular]
   Genes: ABCB1
   Evidence: PMID 15290871

3312. Transport of 11-Deoxycorticosterone, Extracellular
   11-deoxycorticosterone [cytosol] + ATP [cytosol] + H2O [cytosol] => ADP [cytosol] + H+ [cytosol] + Pi [cytosol] + 11-deoxycorticosterone [extracellular]
   Genes: ABCB1
   Evidence: PMID 15290871

3313. Transport of Pregnenolone, Extracellular
   ATP [cytosol] + H2O [cytosol] + pregnenolone [cytosol] => ADP [cytosol] + H+ [cytosol] + Pi [cytosol] + pregnenolone [extracellular]
   Genes: ABCB1
   Evidence: PMID 15290871

3314. Transport of Allopregnanolone, Extracellular
   allopregnanolone [cytosol] + ATP [cytosol] + H2O [cytosol] => ADP [cytosol] + H+ [cytosol] + Pi [cytosol] + allopregnanolone [extracellular]
   Genes: ABCB1
   Evidence: PMID 15290871

3315. Transport of 17Alpha-Hydroxyprogesterone, Extracellular
   17alpha-hydroxyprogesterone [cytosol] + ATP [cytosol] + H2O [cytosol] => ADP [cytosol] + H+ [cytosol] + Pi [cytosol] + 17alpha-hydroxyprogesterone [extracellular]
   Genes: ABCB1
   Evidence: PMID 15290871

3316. Transport of 17Alpha-Hydroxypregnenolone, Extracellular
   17alpha-hydroxypregnenolone [cytosol] + ATP [cytosol] + H2O [cytosol] => ADP [cytosol] + H+ [cytosol] + Pi [cytosol] + 17alpha-hydroxypregnenolone [extracellular]
   Genes: ABCB1
   Evidence: PMID 15290871

3317. Transport of 5Alpha-Pregnane-3, 20-Dione, Extracellular
   5alpha-pregnane-3,20-dione [cytosol] + ATP [cytosol] + H2O [cytosol] => ADP [cytosol] + H+ [cytosol] + Pi [cytosol] + 5alpha-pregnane-3,20-dione [extracellular]
   Genes: ABCB1
   Evidence: PMID 15290871

3318. Transport of Pregnenolone Sulfate, Extracellular
   ATP [cytosol] + H2O [cytosol] + pregnenolone sulfate [cytosol] => ADP [cytosol] + H+ [cytosol] + Pi [cytosol] + pregnenolone sulfate [extracellular]
   Genes: ABCB1
   Evidence: PMID 15290871

3319. Transport of 17Alpha-Hydroxypregnenolone Sulfate, Extracellular
   17alpha-hydroxypregnenolone sulfate [cytosol] + ATP [cytosol] + H2O [cytosol] => ADP [cytosol] + H+ [cytosol] + Pi [cytosol] + 17alpha-hydroxypregnenolone sulfate [extracellular]
   Genes: ABCB1
   Evidence: PMID 15290871

3320. Transport (ATP-Dependent) into Extracellular Space, EC 3.6.3.44
   4-hydroxy-2-nonenal [cytosol] + ATP [cytosol] + H2O [cytosol] => ADP [cytosol] + H+ [cytosol] + Pi [cytosol] + 4-hydroxy-2-nonenal [extracellular]
   Genes: ABCC1
   Evidence: PMID 17121932

3321. Transport by Glut-5 Transporter into Extracellular Space
   D-glucarate [extracellular] => D-glucarate [cytosol]
   Genes: SLC2A5
   Evidence: PMID 23084044 Closed in the default model.

3322. 2-Hydroxyphenylacetate Proton Symport, Cytosol, EC 3.6.3.44
   2-hydroxyphenylacetate [cytosol] + H+ [cytosol] <=> H+ [extracellular] + 2-hydroxyphenylacetate [extracellular]
   Genes: SLC16A1
   Evidence: PMID 15686408

3323. N (8)-Acetylspermidinium Transport, Cytosol
   N8-acetylspermidine [cytosol] <=> N8-acetylspermidine [extracellular]
   Genes: SLC22A1
   Evidence: PMID 23851697

3324. Facilitated Diffusion Through Uniport Oct1 into Extracellular Space, EC 3.6.3.44
   N-methylhistamine [cytosol] => N-methylhistamine [extracellular]
   Genes: SLC22A3
   Evidence: PMID 12883891, 16648665 Closed in the default model.

3325. Facilitated Diffusion Through Uniport Oct2 into Extracellular Space
   N-methylsalsolinol [cytosol] => N-methylsalsolinol [extracellular]
   Genes: SLC22A2
   Evidence: PMID 17460754 Closed in the default model.

3326. Facilitated Diffusion Through Uniport Oct2 into Extracellular Space, EC 3.6.3.44
   salsolinol [cytosol] <=> salsolinol [extracellular]
   Genes: SLC22A2
   Evidence: PMID 17460754

3327. Transport by Monocarboxylate Transporter-2 into Extracellular Space
   H+ [extracellular] + 2-oxobutyrate [extracellular] <=> 2-oxobutyrate [cytosol] + H+ [cytosol]
   Genes: SLC16A7
   Evidence: PMID 9786900, 17502341

3328. MAR05348
   2-oxobutyrate [cytosol] + H+ [cytosol] => 2-oxobutyrate [mitochondria] + H+ [mitochondria]
   Genes: SLC16A8 or SLC16A6 or SLC16A7 or SLC16A3 or SLC16A1 or SLC16A4 or SLC16A5
   Evidence: PMID 12107270, 12739169, 12829793, 17245649, 18375207, 8476015, 8557697, 9786900

3329. MAR05349
   2-oxobutyrate [mitochondria] + H+ [inner mitochondria] => 2-oxobutyrate [cytosol] + H+ [mitochondria]
   Genes: SLC16A8 or SLC16A6 or SLC16A7 or SLC16A3 or SLC16A1 or SLC16A4 or SLC16A5
   Evidence: PMID 17603022, 6240978, 7876265 Closed in the default model.

3330. Transport by ABCg2 into Extracellular Space, EC 3.6.3.44
   ATP [cytosol] + H2O [cytosol] + protoporphyrin [cytosol] => ADP [cytosol] + H+ [cytosol] + Pi [cytosol] + protoporphyrin [extracellular]
   Genes: ABCG2
   Evidence: PMID 20705604

3331. Tyraminium Proton Symport, Cytosol, EC 3.6.3.44
   H+ [cytosol] + tyramine [cytosol] <=> H+ [extracellular] + tyramine [extracellular]
   Genes: SLC29A4
   Evidence: PMID 16099839

3332. Tryptaminium Transport, Cytosol
   H+ [cytosol] + tryptamine [cytosol] => H+ [extracellular] + tryptamine [extracellular]
   Genes: SLC29A4
   Evidence: PMID 16099839, 22396231 Closed in the default model.

3333. Transport by Pmat Transporter into Extracellular Space, EC 3.6.3.44
   H+ [cytosol] + N-methylsalsolinol [cytosol] => H+ [extracellular] + N-methylsalsolinol [extracellular]
   Genes: SLC29A4
   Evidence: PMID 26376205 Closed in the default model.

3334. Transport in via Sodium Symport into Extracellular Space
   Na+ [extracellular] + selenomethionine [extracellular] => Na+ [cytosol] + selenomethionine [cytosol]
   Genes: (CLTRN and SLC6A19) or (ACE2 and SLC6A19) or SLC38A1 or SLC38A2 or SLC22A5 or SLC6A14
   Evidence: PMID 2723818 Closed in the default model.

3335. Assumed Passive Diffusion into Extracellular Space
   selenomethionine [extracellular] <=> selenomethionine [cytosol]

3336. Transport (ATP-Dependent) into Extracellular Space
   5(S)-HEPE [cytosol] + ATP [cytosol] + H2O [cytosol] => ADP [cytosol] + H+ [cytosol] + Pi [cytosol] + 5(S)-HEPE [extracellular]
   Genes: ABCC1 or ABCC4
   Evidence: PMID 18353444, 23945567

3337. Transport (ATP-Dependent) into Extracellular Space, EC 3.6.3.44
   5,15-DiHETE [cytosol] + ATP [cytosol] + H2O [cytosol] => ADP [cytosol] + H+ [cytosol] + Pi [cytosol] + 5,15-DiHETE [extracellular]
   Genes: ABCC1 or ABCC4
   Evidence: PMID 18353444, 23945567

3338. Transport (ATP-Dependent) into Extracellular Space
   15-deoxy-prostaglandin J2 [cytosol] + ATP [cytosol] + H2O [cytosol] => ADP [cytosol] + H+ [cytosol] + Pi [cytosol] + 15-deoxy-prostaglandin J2 [extracellular]
   Genes: ABCC1 or ABCC4
   Evidence: PMID 12835412, 18353444 Closed in the default model.

3339. Transport (ATP-Dependent) into Extracellular Space, EC 3.6.3.44
   11-dehydro-thromboxane B2 [cytosol] + ATP [cytosol] + H2O [cytosol] => ADP [cytosol] + H+ [cytosol] + Pi [cytosol] + 11-dehydro-thromboxane B2 [extracellular]
   Genes: ABCC1 or ABCC4
   Evidence: PMID 12835412, 18353444

3340. Transport by Ent1/Ent2 into Extracellular Space
   quinonoid dihydrobiopterin [extracellular] <=> quinonoid dihydrobiopterin [cytosol]
   Genes: SLC29A1 or SLC29A2
   Evidence: PMID 20956085

3341. Export Mediated by ATP Binding Cassette (ABC) Transporters, EC 3.6.3.44
   ATP [cytosol] + H2O [cytosol] + sphingosine-1-phosphate [cytosol] => ADP [cytosol] + H+ [cytosol] + Pi [cytosol] + sphingosine-1-phosphate [extracellular]
   Genes: ABCC1 or ABCA1 Closed in the default model.

3342. Tyraminium Transport, Cytosol, EC 3.6.3.44
   tyramine [cytosol] => tyramine [extracellular]
   Genes: SLC22A2 or SLC22A3 or SLC22A1
   Evidence: PMID 16722235 Closed in the default model.

3343. Facilitated Diffusion Through Uniport Octs Transporters into Extracellular Space
   1,3-diaminopropane [cytosol] <=> 1,3-diaminopropane [extracellular]
   Genes: SLC22A2 or SLC22A3 or SLC22A1
   Evidence: PMID 23458604, 21128598

3344. (3, 4-Dihydroxyphenyl)Acetate (Dopac) Transport, Cytosol
   3,4-dihydroxyphenylacetate [cytosol] <=> 3,4-dihydroxyphenylacetate [extracellular]
   Genes: SLC22A8 or SLC22A6
   Evidence: PMID 14737013

3345. 3, 4-Dihydroxymandelate Transport, Cytosol
   3,4-dihydroxymandelate [cytosol] <=> 3,4-dihydroxymandelate [extracellular]
   Genes: SLC22A8 or SLC22A6
   Evidence: PMID 14737013

3346. 5-Methoxytryptophol Transport, Cytosol
   5-methoxytryptophol [cytosol] <=> 5-methoxytryptophol [extracellular]
   Genes: SLC22A8 or SLC22A6
   Evidence: PMID 14737013

3347. Transport of Isobutyrylglycine into Cytosol
   isobutyrylglycine [mitochondria] => isobutyrylglycine [cytosol]
   Evidence: PMID 20836999 Closed in the default model.

3348. Transport of Isobutyrylglycine into Extracellular Space, EC 3.1.2.2
   isobutyrylglycine [cytosol] => isobutyrylglycine [extracellular]
   Evidence: PMID 20836999 Closed in the default model.

3349. Transport of N-Acetyl-L-Cysteine into Cytosol
   N-acetyl-L-cysteine [mitochondria] <=> N-acetyl-L-cysteine [cytosol]

3350. Transport of N-Acetyl-L-Cysteine into Extracellular Space
   N-acetyl-L-cysteine [cytosol] <=> N-acetyl-L-cysteine [extracellular]

3351. Transport of Trans-4-Coumarate, Mitochondrial
   4-coumarate [mitochondria] <=> 4-coumarate [cytosol]

3352. Transport of 4-Hydroxybenzoate, Extracellular Space
   4-hydroxybenzoate [cytosol] => 4-hydroxybenzoate [extracellular]

3353. Transport of Succinic Semialdehyde, Mitochondrial
   succinate semialdehyde [mitochondria] => succinate semialdehyde [cytosol] Closed in the default model.

3354. Transport of Succinic Semialdehyde, Extracellular Space, EC 3.1.2.2
   succinate semialdehyde [cytosol] => succinate semialdehyde [extracellular] Closed in the default model.

3355. Transport of 15(R)-HEPE, Endoplasmatic Reticulum, Active Transport
   15(R)-HEPE [endoplasmic reticulum] + ATP [endoplasmic reticulum] + H2O [endoplasmic reticulum] => 15(R)-HEPE [cytosol] + ADP [endoplasmic reticulum] + H+ [endoplasmic reticulum] + Pi [endoplasmic reticulum]
   Evidence: PMID 24653705, 9831619, 5555776, 23104810 Closed in the default model.

3356. Transport of 15(R)-HEPE, Extracellular Space, Active Transport, EC 3.1.2.2
   15(R)-HEPE [cytosol] + ATP [cytosol] + H2O [cytosol] => ADP [cytosol] + H+ [cytosol] + Pi [cytosol] + 15(R)-HEPE [extracellular]
   Evidence: PMID 24653705, 9831619, 5555776, 23104810

3357. Transport of Succinic Semialdehyde, Mitochondrial
   ecgonine-methyl ester [endoplasmic reticulum] => ecgonine-methyl ester [cytosol] Closed in the default model.

3358. Transport of Succinic Semialdehyde, Extracellular Space
   ecgonine-methyl ester [cytosol] <=> ecgonine-methyl ester [extracellular]

3359. Transport of 12 Hydroxy Arachidonic Acid, Endoplasmatic Reticulum, Active Transport
   12-hydroxy-arachidonate [endoplasmic reticulum] + ATP [endoplasmic reticulum] + H2O [endoplasmic reticulum] => ADP [endoplasmic reticulum] + H+ [endoplasmic reticulum] + Pi [endoplasmic reticulum] + 12-hydroxy-arachidonate [cytosol]
   Evidence: PMID 9831619, 5555776, 23104810

3360. Transport of 12 Hydroxy Arachidonic Acid, Extracellular Space, Active Transport
   ATP [cytosol] + H2O [cytosol] + 12-hydroxy-arachidonate [cytosol] => ADP [cytosol] + H+ [cytosol] + Pi [cytosol] + 12-hydroxy-arachidonate [extracellular]
   Evidence: PMID 9831619, 5555776, 23104810

3361. Transport of 18 Hydroxy Arachidonic Acid, Endoplasmatic Reticulum, Active Transport
   18-hydroxy-arachidonate [endoplasmic reticulum] + ATP [endoplasmic reticulum] + H2O [endoplasmic reticulum] => ADP [endoplasmic reticulum] + H+ [endoplasmic reticulum] + Pi [endoplasmic reticulum] + 18-hydroxy-arachidonate [cytosol]
   Evidence: PMID 9831619, 5555776, 23104810

3362. Transport of 18 Hydroxy Arachidonic Acid, Extracellular Space, Active Transport
   ATP [cytosol] + H2O [cytosol] + 18-hydroxy-arachidonate [cytosol] => ADP [cytosol] + H+ [cytosol] + Pi [cytosol] + 18-hydroxy-arachidonate [extracellular]
   Evidence: PMID 9831619, 5555776, 23104810

3363. Transport of Squalene, Endoplasmatic Reticulum, within Chylomicron
   squalene [endoplasmic reticulum] => squalene [cytosol]
   Evidence: PMID 10998465 Closed in the default model.

3364. Transport of Squalene, Extracellular Space, within Chylomicron
   squalene [cytosol] => squalene [extracellular]
   Evidence: PMID 10998465

3365. Transport of 5-Guanidino-2-Oxopentanoic Acid, Peroxisomal
   5-guanidino-2-oxopentanoate [peroxisome] <=> 5-guanidino-2-oxopentanoate [cytosol]